One subsystem of bacIII-FNE-F8 (celawson87/reverseEcology), a genome-scale metabolic model of an organism or community that the file does not name: 3 reactions and 6 genes.
The model file names no subsystems; reactions are grouped by the subsystem or pathway that their identifiers have in BiGG, VMH, KEGG or MetaCyc, so a group may be only a fragment of its pathway.

reaction | equation | compartment | EC | gene rule | PMID
Glutathione:hydrogen-peroxide oxidoreductase | H2O2 + 2 GSH → 2 H2O + Oxidized glutathione | cytosol | 1.11.1.9 | bacIII-FNE-F8_CDS_9640 or bacIII-FNE-F8_CDS_9639 | -
glutathione hydralase (periplasmic) | H2O + GSH ⇌ L-Glutamate + Cys-Gly | cytosol | 2.3.2.2, 3.4.19.13 | bacIII-FNE-F8_CDS_7217 or bacIII-FNE-F8_CDS_9625 | -
membrane alanyl aminopeptidase | H2O + Cys-Gly ⇌ Glycine + L-Cysteine | cytosol | 3.4.11.1, 3.4.11.2, 3.4.11.23 | bacIII-FNE-F8_CDS_6137 or bacIII-FNE-F8_CDS_6056 | -

Subsystem: Glutathione metabolism